One subsystem of Lactobacillus equi DPC 6820 (Tjmoutinho/Lactobacillus), a genome-scale metabolic model of Ligilactobacillus equi DPC 6820: 87 reactions and 59 genes.
The model file names no subsystems; reactions are grouped by the subsystem or pathway that their identifiers have in BiGG, VMH, KEGG or MetaCyc, so a group may be only a fragment of its pathway.

1. L-methionine R-oxide transport via ABC system
   H2O [cytosol] + ATP [cytosol] + L-methionine R-oxide [extracellular] => ADP [cytosol] + Phosphate [cytosol] + H+ [cytosol] + L-methionine R-oxide [cytosol]
   Genes: 1392007_._3_._peg_._1476 and 1392007_._3_._peg_._1477

2. Lead (Pb+2) ABC transporter
   H2O [cytosol] + ATP [cytosol] + Pb [cytosol] => ADP [cytosol] + Phosphate [cytosol] + H+ [cytosol] + Pb [extracellular]
   Genes: 1392007_._3_._peg_._1037 or 1392007_._3_._peg_._553

3. glycine transport in/out via proton symport, EC 2.A.3.1.-
   Glycine [extracellular] + H+ [extracellular] <=> Glycine [cytosol] + H+ [cytosol]
   Genes: 1392007_._3_._peg_._1162 or 1392007_._3_._peg_._1664

4. oligopeptide-transporting ATPase, EC 3.6.3.23, 3.A.1.5.-
   H2O [cytosol] + ATP [cytosol] + L-alanylglycine [extracellular] => ADP [cytosol] + Phosphate [cytosol] + H+ [cytosol] + L-alanylglycine [cytosol]
   Genes: 1392007_._3_._peg_._1508 or 1392007_._3_._peg_._1506 or 1392007_._3_._peg_._1507 or (1392007_._3_._peg_._1176 or 1392007_._3_._peg_._1355 or 1392007_._3_._peg_._1495 or 1392007_._3_._peg_._1504 or 1392007_._3_._peg_._1710 or 1392007_._3_._peg_._1894 or 1392007_._3_._peg_._1921 or 1392007_._3_._peg_._221)

5. Dipeptide transport via ABC system (ala-thr), EC 3.A.1.5.-
   H2O [cytosol] + ATP [cytosol] + ala-L-Thr-L [extracellular] => ADP [cytosol] + Phosphate [cytosol] + H+ [cytosol] + ala-L-Thr-L [cytosol]
   Genes: 1392007_._3_._peg_._1508 or 1392007_._3_._peg_._1506 or 1392007_._3_._peg_._1507 or (1392007_._3_._peg_._1176 or 1392007_._3_._peg_._1355 or 1392007_._3_._peg_._1495 or 1392007_._3_._peg_._1504 or 1392007_._3_._peg_._1710 or 1392007_._3_._peg_._1894 or 1392007_._3_._peg_._1921 or 1392007_._3_._peg_._221)

6. Dipeptide transport via ABC system (ala-glu), EC 3.A.1.5.-
   H2O [cytosol] + ATP [cytosol] + ala-L-glu-L [extracellular] => ADP [cytosol] + Phosphate [cytosol] + H+ [cytosol] + ala-L-glu-L [cytosol]
   Genes: 1392007_._3_._peg_._1508 or 1392007_._3_._peg_._1506 or 1392007_._3_._peg_._1507 or (1392007_._3_._peg_._1176 or 1392007_._3_._peg_._1355 or 1392007_._3_._peg_._1495 or 1392007_._3_._peg_._1504 or 1392007_._3_._peg_._1710 or 1392007_._3_._peg_._1894 or 1392007_._3_._peg_._1921 or 1392007_._3_._peg_._221)

7. salicin transport via PEP:Pyr PTS
   Phosphoenolpyruvate [cytosol] + Salicin [extracellular] <=> Pyruvate [cytosol] + Salicin-6P [cytosol]
   Genes: 1392007_._3_._peg_._1588

8. D-glucosamine transport via PEP:Pyr PTS
   Phosphoenolpyruvate [cytosol] + GLUM [extracellular] <=> Pyruvate [cytosol] + D-Glucosamine phosphate [cytosol]
   Genes: 1392007_._3_._peg_._1588

9. D-fructose transport via PEP:Pyr PTS
   Phosphoenolpyruvate [cytosol] + D-Fructose [extracellular] <=> Pyruvate [cytosol] + D-fructose-1-phosphate [cytosol]
   Genes: 1392007_._3_._peg_._1588 and 1392007_._3_._peg_._459 and 1392007_._3_._peg_._459 and 1392007_._3_._peg_._459

10. mannitol transport via PEP:Pyr PTS
   Phosphoenolpyruvate [cytosol] + D-Mannitol [extracellular] <=> Pyruvate [cytosol] + D-mannitol-1-phosphate [cytosol]
   Genes: 1392007_._3_._peg_._1588 and 1392007_._3_._peg_._1785 and 1392007_._3_._peg_._1786 and 1392007_._3_._peg_._1786

11. maltose transport via PEP:Pyr PTS
   Phosphoenolpyruvate [cytosol] + Maltose [extracellular] <=> Pyruvate [cytosol] + maltose-6-phosphate [cytosol]
   Genes: 1392007_._3_._peg_._1588

12. sucrose transport via PEP:Pyr PTS
   Phosphoenolpyruvate [cytosol] + Sucrose [extracellular] <=> Pyruvate [cytosol] + 6-Phosphosucrose [cytosol]
   Genes: 1392007_._3_._peg_._1397 and 1392007_._3_._peg_._1397 and 1392007_._3_._peg_._1588

13. Galactitol transport via PEP:Pyr PTS
   Phosphoenolpyruvate [cytosol] + Dulcose [extracellular] <=> Pyruvate [cytosol] + Galactitol 1-phosphate [cytosol]
   Genes: 1392007_._3_._peg_._1588 and 1392007_._3_._peg_._1915 and 1392007_._3_._peg_._1916 and 1392007_._3_._peg_._1917

14. N-Acetyl-D-glucosamine transport via PEP:Pyr PTS
   Phosphoenolpyruvate [cytosol] + N-Acetyl-D-glucosamine [extracellular] <=> Pyruvate [cytosol] + N-Acetyl-D-glucosamine 6-phosphate [cytosol]
   Genes: 1392007_._3_._peg_._1588

15. arbutin transport via PEP:Pyr PTS
   Phosphoenolpyruvate [cytosol] + Ursin [extracellular] <=> Pyruvate [cytosol] + Arbutin-6P [cytosol]
   Genes: 1392007_._3_._peg_._1588

16. D-sorbitol transport via PEP:Pyr PTS
   Phosphoenolpyruvate [cytosol] + Sorbitol [extracellular] <=> Pyruvate [cytosol] + Sorbitol 6-phosphate [cytosol]
   Genes: 1392007_._3_._peg_._1588 and 1392007_._3_._peg_._1926 and 1392007_._3_._peg_._1928

17. D-mannose transport via PEP:Pyr PTS
   Phosphoenolpyruvate [cytosol] + D-Mannose [extracellular] <=> Pyruvate [cytosol] + D-mannose-6-phosphate [cytosol]
   Genes: (1392007_._3_._peg_._1771 or 1392007_._3_._peg_._431) or ((1392007_._3_._peg_._1768 or 1392007_._3_._peg_._1769 or 1392007_._3_._peg_._433) and (1392007_._3_._peg_._1768 or 1392007_._3_._peg_._1769 or 1392007_._3_._peg_._433) and (1392007_._3_._peg_._1770 or 1392007_._3_._peg_._432) and 1392007_._3_._peg_._1588)

18. D-glucose transport via PEP:Pyr PTS
   D-Glucose [extracellular] + Phosphoenolpyruvate [cytosol] <=> Pyruvate [cytosol] + D-glucose-6-phosphate [cytosol]
   Genes: 1392007_._3_._peg_._1588

19. trehalose transport via PEP:Pyr PTS
   Phosphoenolpyruvate [cytosol] + TRHL [extracellular] <=> Pyruvate [cytosol] + Trehalose 6-phosphate [cytosol]
   Genes: 1392007_._3_._peg_._1588

20. Cadmium-translocating P-type ATPase, EC 3.6.3.3, 3.6.3.46, 3.A.3.-.-
   H2O [cytosol] + ATP [cytosol] + Cd2+ [cytosol] => ADP [cytosol] + Phosphate [cytosol] + H+ [cytosol] + Cd2+ [extracellular]
   Genes: 1392007_._3_._peg_._1037 or 1392007_._3_._peg_._553

21. H2Ot5
   H2O [cytosol] => H2O [extracellular]

22. Na+/glutamate symport
   L-Glutamate [extracellular] + Na+ [extracellular] <=> L-Glutamate [cytosol] + Na+ [cytosol]
   Genes: 1392007_._3_._peg_._1614

23. oligopeptide-transporting ATPase, EC 3.6.3.23, 3.A.1.5.-
   H2O [cytosol] + ATP [cytosol] + Cys-Gly [extracellular] => ADP [cytosol] + Phosphate [cytosol] + H+ [cytosol] + Cys-Gly [cytosol]
   Genes: 1392007_._3_._peg_._1508 or 1392007_._3_._peg_._1506 or 1392007_._3_._peg_._1507 or (1392007_._3_._peg_._1176 or 1392007_._3_._peg_._1355 or 1392007_._3_._peg_._1495 or 1392007_._3_._peg_._1504 or 1392007_._3_._peg_._1710 or 1392007_._3_._peg_._1894 or 1392007_._3_._peg_._1921 or 1392007_._3_._peg_._221)

24. arginine/ornithine antiporter
   L-Arginine [extracellular] + Ornithine [cytosol] <=> L-Arginine [cytosol] + Ornithine [extracellular]
   Genes: 1392007_._3_._peg_._1783

25. nickel transport via ABC system, EC 3.6.3.24, 7.2.2.i
   H2O [cytosol] + ATP [cytosol] + Ni2+ [extracellular] => ADP [cytosol] + Phosphate [cytosol] + H+ [cytosol] + Ni2+ [cytosol]
   Genes: 1392007_._3_._peg_._1368

26. oligopeptide-transporting ATPase, EC 3.6.3.23, 3.A.1.5.-
   H2O [cytosol] + ATP [cytosol] + Gly-Met [extracellular] => ADP [cytosol] + Phosphate [cytosol] + H+ [cytosol] + Gly-Met [cytosol]
   Genes: 1392007_._3_._peg_._1508 or 1392007_._3_._peg_._1506 or 1392007_._3_._peg_._1507 or (1392007_._3_._peg_._1176 or 1392007_._3_._peg_._1355 or 1392007_._3_._peg_._1495 or 1392007_._3_._peg_._1504 or 1392007_._3_._peg_._1710 or 1392007_._3_._peg_._1894 or 1392007_._3_._peg_._1921 or 1392007_._3_._peg_._221)

27. phosphate-transporting ATPase, EC 3.6.3.27, 3.A.1.7.-, 7.3.2.1
   H2O [cytosol] + ATP [cytosol] + Phosphate [extracellular] <=> ADP [cytosol] + 2 Phosphate [cytosol] + H+ [cytosol]
   Genes: (1392007_._3_._peg_._572 or 1392007_._3_._peg_._573) and 1392007_._3_._peg_._574 and 1392007_._3_._peg_._575 and 1392007_._3_._peg_._576

28. nonpolar-amino-acid-transporting ATPase, EC 3.6.3.22
   H2O [cytosol] + ATP [cytosol] + L-Methionine [extracellular] => ADP [cytosol] + Phosphate [cytosol] + L-Methionine [cytosol] + H+ [cytosol]
   Genes: 1392007_._3_._peg_._1476 and 1392007_._3_._peg_._1477

29. zinc transport via ABC system, EC 3.A.1.15.-, 7.2.2.s
   H2O [cytosol] + ATP [cytosol] + Zn2+ [extracellular] => ADP [cytosol] + Phosphate [cytosol] + Zn2+ [cytosol] + H+ [cytosol]
   Genes: 1392007_._3_._peg_._1383

30. oligopeptide-transporting ATPase, EC 3.6.3.23, 3.A.1.5.-
   H2O [cytosol] + ATP [cytosol] + ala-L-asp-L [extracellular] => ADP [cytosol] + Phosphate [cytosol] + H+ [cytosol] + ala-L-asp-L [cytosol]
   Genes: 1392007_._3_._peg_._1508 or 1392007_._3_._peg_._1506 or 1392007_._3_._peg_._1507 or (1392007_._3_._peg_._1176 or 1392007_._3_._peg_._1355 or 1392007_._3_._peg_._1495 or 1392007_._3_._peg_._1504 or 1392007_._3_._peg_._1710 or 1392007_._3_._peg_._1894 or 1392007_._3_._peg_._1921 or 1392007_._3_._peg_._221)

31. NADH dehydrogenase (menaquinone-8 & 2 protons), EC 1.6.5.3
   NADH [cytosol] + 3 H+ [cytosol] + Menaquinone 8 [cytosol] => NAD [cytosol] + 2 H+ [extracellular] + Menaquinol 8 [cytosol]
   Genes: 1392007_._3_._peg_._428

32. NADH dehydrogenase (demethylmenaquinone-8 & 2.8 protons), EC 1.6.5.3
   NADH [cytosol] + 3.8 H+ [cytosol] + 2-Demethylmenaquinone 8 [cytosol] <=> NAD [cytosol] + 2.8 H+ [extracellular] + 2-Demethylmenaquinol 8 [cytosol]
   Genes: 1392007_._3_._peg_._428

33. Gly-Phe ABC transporters, EC 3.A.1.5.-
   H2O [cytosol] + ATP [cytosol] + Gly-Phe [extracellular] => ADP [cytosol] + Phosphate [cytosol] + H+ [cytosol] + Gly-Phe [cytosol]
   Genes: 1392007_._3_._peg_._1508 or 1392007_._3_._peg_._1506 or 1392007_._3_._peg_._1507 or (1392007_._3_._peg_._1176 or 1392007_._3_._peg_._1355 or 1392007_._3_._peg_._1495 or 1392007_._3_._peg_._1504 or 1392007_._3_._peg_._1710 or 1392007_._3_._peg_._1894 or 1392007_._3_._peg_._1921 or 1392007_._3_._peg_._221)

34. D-serine transport via proton symport, EC 2.A.3.1.-
   H+ [extracellular] + D-Serine [extracellular] <=> H+ [cytosol] + D-Serine [cytosol]
   Genes: 1392007_._3_._peg_._1162 or 1392007_._3_._peg_._1664

35. SERt2, EC 2.A.42.-.-
   L-Serine [extracellular] + H+ [extracellular] <=> L-Serine [cytosol] + H+ [cytosol]
   Genes: 1392007_._3_._peg_._1162 or 1392007_._3_._peg_._1664

36. D-methionine transport via ABC system, EC 7.4.2.j
   H2O [cytosol] + ATP [cytosol] + D-Methionine [extracellular] => ADP [cytosol] + Phosphate [cytosol] + H+ [cytosol] + D-Methionine [cytosol]
   Genes: 1392007_._3_._peg_._1476 and 1392007_._3_._peg_._1477

37. Gly-Cys ABC transporters, EC 3.A.1.5.-
   H2O [cytosol] + ATP [cytosol] + Gly-Cys [extracellular] => ADP [cytosol] + Phosphate [cytosol] + H+ [cytosol] + Gly-Cys [cytosol]
   Genes: 1392007_._3_._peg_._1508 or 1392007_._3_._peg_._1506 or 1392007_._3_._peg_._1507 or (1392007_._3_._peg_._1176 or 1392007_._3_._peg_._1355 or 1392007_._3_._peg_._1495 or 1392007_._3_._peg_._1504 or 1392007_._3_._peg_._1710 or 1392007_._3_._peg_._1894 or 1392007_._3_._peg_._1921 or 1392007_._3_._peg_._221)

38. Xanthine ion-coupled transport, EC 2.A.40.-.-
   H+ [extracellular] + XAN [extracellular] <=> H+ [cytosol] + XAN [cytosol]
   Genes: 1392007_._3_._peg_._1345 or 1392007_._3_._peg_._1732

39. NADH dehydrogenase (ubiquinone-8 & 3.5 protons), EC 1.6.5.3
   NADH [cytosol] + 4.5 H+ [cytosol] + Ubiquinone-8 [cytosol] <=> NAD [cytosol] + 3.5 H+ [extracellular] + Ubiquinol-8 [cytosol]
   Genes: 1392007_._3_._peg_._428

40. oligopeptide-transporting ATPase, EC 3.6.3.23, 3.A.1.5.-
   H2O [cytosol] + ATP [cytosol] + Gly-Gln [extracellular] => ADP [cytosol] + Phosphate [cytosol] + H+ [cytosol] + Gly-Gln [cytosol]
   Genes: 1392007_._3_._peg_._1508 or 1392007_._3_._peg_._1506 or 1392007_._3_._peg_._1507 or (1392007_._3_._peg_._1176 or 1392007_._3_._peg_._1355 or 1392007_._3_._peg_._1495 or 1392007_._3_._peg_._1504 or 1392007_._3_._peg_._1710 or 1392007_._3_._peg_._1894 or 1392007_._3_._peg_._1921 or 1392007_._3_._peg_._221)

41. riboflavin transport in via proton symport
   H+ [extracellular] + Riboflavin [extracellular] <=> H+ [cytosol] + Riboflavin [cytosol]
   Genes: 1392007_._3_._peg_._2055

42. D-alanine transport via proton symport, EC 2.A.3.1.-
   H+ [extracellular] + D-Alanine [extracellular] <=> H+ [cytosol] + D-Alanine [cytosol]
   Genes: (1392007_._3_._peg_._1162 or 1392007_._3_._peg_._1664) or (1392007_._3_._peg_._1162 or 1392007_._3_._peg_._1664)

43. L-lysine reversible transport via proton symport
   L-Lysine [extracellular] + H+ [extracellular] <=> L-Lysine [cytosol] + H+ [cytosol]
   Genes: 1392007_._3_._peg_._1530 or 1392007_._3_._peg_._37

44. Gly-Try ABC transporters, EC 3.A.1.5.-
   H2O [cytosol] + ATP [cytosol] + Gly-Tyr [extracellular] => ADP [cytosol] + Phosphate [cytosol] + H+ [cytosol] + Gly-Tyr [cytosol]
   Genes: 1392007_._3_._peg_._1508 or 1392007_._3_._peg_._1506 or 1392007_._3_._peg_._1507 or (1392007_._3_._peg_._1176 or 1392007_._3_._peg_._1355 or 1392007_._3_._peg_._1495 or 1392007_._3_._peg_._1504 or 1392007_._3_._peg_._1710 or 1392007_._3_._peg_._1894 or 1392007_._3_._peg_._1921 or 1392007_._3_._peg_._221)

45. ATP phosphohydrolase (ferric-ion-transporting), EC 3.6.3.30, 7.2.2.e
   H2O [cytosol] + ATP [cytosol] + fe3 [extracellular] => ADP [cytosol] + Phosphate [cytosol] + H+ [cytosol] + fe3 [cytosol]

46. Proton sodium antiport
   H+ [cytosol] + Na+ [extracellular] <=> H+ [extracellular] + Na+ [cytosol]
   Genes: 1392007_._3_._peg_._1497 or 1392007_._3_._peg_._3 or 1392007_._3_._peg_._3

47. manganese transport in via proton symport, EC 2.A.55.-.-
   Mn2+ [extracellular] + H+ [extracellular] => Mn2+ [cytosol] + H+ [cytosol]
   Genes: 1392007_._3_._peg_._251

48. cobalt transport in/out via permease (no H+)
   Co2+ [cytosol] <=> Co2+ [extracellular]
   Genes: 1392007_._3_._peg_._1394

49. L-methionine S-oxide transport via ABC system
   H2O [cytosol] + ATP [cytosol] + L-Methionine S-oxide [extracellular] => ADP [cytosol] + Phosphate [cytosol] + H+ [cytosol] + L-Methionine S-oxide [cytosol]
   Genes: 1392007_._3_._peg_._1476 and 1392007_._3_._peg_._1477

50. chlorideion transport out via diffusion
   Cl- [cytosol] <=> Cl- [extracellular]
   Genes: 1392007_._3_._peg_._1274

51. Mercury (Hg+2) ABC transporter
   H2O [cytosol] + ATP [cytosol] + Hg2+ [cytosol] => ADP [cytosol] + Phosphate [cytosol] + H+ [cytosol] + Hg2+ [extracellular]
   Genes: 1392007_._3_._peg_._1037 or 1392007_._3_._peg_._553

52. oligopeptide-transporting ATPase, EC 3.6.3.23, 3.A.1.5.-
   H2O [cytosol] + ATP [cytosol] + Ala-Leu [extracellular] => ADP [cytosol] + Phosphate [cytosol] + H+ [cytosol] + Ala-Leu [cytosol]
   Genes: 1392007_._3_._peg_._1508 or 1392007_._3_._peg_._1506 or 1392007_._3_._peg_._1507 or (1392007_._3_._peg_._1176 or 1392007_._3_._peg_._1355 or 1392007_._3_._peg_._1495 or 1392007_._3_._peg_._1504 or 1392007_._3_._peg_._1710 or 1392007_._3_._peg_._1894 or 1392007_._3_._peg_._1921 or 1392007_._3_._peg_._221)

53. oligopeptide-transporting ATPase, EC 3.6.3.23
   H2O [cytosol] + ATP [cytosol] + gly-asp-L [extracellular] => ADP [cytosol] + Phosphate [cytosol] + H+ [cytosol] + gly-asp-L [cytosol]
   Genes: 1392007_._3_._peg_._1508 or 1392007_._3_._peg_._1506 or 1392007_._3_._peg_._1507 or (1392007_._3_._peg_._1176 or 1392007_._3_._peg_._1355 or 1392007_._3_._peg_._1495 or 1392007_._3_._peg_._1504 or 1392007_._3_._peg_._1710 or 1392007_._3_._peg_._1894 or 1392007_._3_._peg_._1921 or 1392007_._3_._peg_._221)

54. Hypoxanthine ion-coupled transport
   H+ [extracellular] + HYXN [extracellular] <=> H+ [cytosol] + HYXN [cytosol]
   Genes: 1392007_._3_._peg_._1228 or 1392007_._3_._peg_._709

55. Dipeptide transport via ABC system (gly-pro-L), EC 3.A.1.5.-
   H2O [cytosol] + ATP [cytosol] + gly-pro-L [extracellular] => ADP [cytosol] + Phosphate [cytosol] + H+ [cytosol] + gly-pro-L [cytosol]
   Genes: 1392007_._3_._peg_._1508 or 1392007_._3_._peg_._1506 or 1392007_._3_._peg_._1507 or (1392007_._3_._peg_._1176 or 1392007_._3_._peg_._1355 or 1392007_._3_._peg_._1495 or 1392007_._3_._peg_._1504 or 1392007_._3_._peg_._1710 or 1392007_._3_._peg_._1894 or 1392007_._3_._peg_._1921 or 1392007_._3_._peg_._221)

56. Gly-Leu ABC transporters, EC 3.A.1.5.-
   H2O [cytosol] + ATP [cytosol] + Gly-Leu [extracellular] => ADP [cytosol] + Phosphate [cytosol] + H+ [cytosol] + Gly-Leu [cytosol]
   Genes: 1392007_._3_._peg_._1508 or 1392007_._3_._peg_._1506 or 1392007_._3_._peg_._1507 or (1392007_._3_._peg_._1176 or 1392007_._3_._peg_._1355 or 1392007_._3_._peg_._1495 or 1392007_._3_._peg_._1504 or 1392007_._3_._peg_._1710 or 1392007_._3_._peg_._1894 or 1392007_._3_._peg_._1921 or 1392007_._3_._peg_._221)

57. Biotin ABC transporter
   H2O [cytosol] + ATP [cytosol] + BIOT [extracellular] => ADP [cytosol] + Phosphate [cytosol] + H+ [cytosol] + BIOT [cytosol]
   Genes: 1392007_._3_._peg_._12

58. O2 transport via diffusion
   O2 [extracellular] <=> O2 [cytosol]

59. Dipeptide transport via ABC system (gly-glu)
   H2O [cytosol] + ATP [cytosol] + gly-glu-L [extracellular] => ADP [cytosol] + Phosphate [cytosol] + H+ [cytosol] + gly-glu-L [cytosol]
   Genes: 1392007_._3_._peg_._1508 or 1392007_._3_._peg_._1506 or 1392007_._3_._peg_._1507 or (1392007_._3_._peg_._1176 or 1392007_._3_._peg_._1355 or 1392007_._3_._peg_._1495 or 1392007_._3_._peg_._1504 or 1392007_._3_._peg_._1710 or 1392007_._3_._peg_._1894 or 1392007_._3_._peg_._1921 or 1392007_._3_._peg_._221)

60. oligopeptide-transporting ATPase, EC 3.6.3.23, 3.A.1.5.-
   H2O [cytosol] + ATP [cytosol] + Ala-Gln [extracellular] => ADP [cytosol] + Phosphate [cytosol] + H+ [cytosol] + Ala-Gln [cytosol]
   Genes: 1392007_._3_._peg_._1508 or 1392007_._3_._peg_._1506 or 1392007_._3_._peg_._1507 or (1392007_._3_._peg_._1176 or 1392007_._3_._peg_._1355 or 1392007_._3_._peg_._1495 or 1392007_._3_._peg_._1504 or 1392007_._3_._peg_._1710 or 1392007_._3_._peg_._1894 or 1392007_._3_._peg_._1921 or 1392007_._3_._peg_._221)

61. Uracil permease, EC 2.A.40.-.-
   H+ [extracellular] + Uracil [extracellular] <=> H+ [cytosol] + Uracil [cytosol]
   Genes: 1392007_._3_._peg_._836

62. Dipeptide transport via ABC system (met-ala), EC 3.A.1.5.-
   H2O [cytosol] + ATP [cytosol] + met-L-ala-L [extracellular] => ADP [cytosol] + Phosphate [cytosol] + H+ [cytosol] + met-L-ala-L [cytosol]
   Genes: 1392007_._3_._peg_._1508 or 1392007_._3_._peg_._1506 or 1392007_._3_._peg_._1507 or (1392007_._3_._peg_._1176 or 1392007_._3_._peg_._1355 or 1392007_._3_._peg_._1495 or 1392007_._3_._peg_._1504 or 1392007_._3_._peg_._1710 or 1392007_._3_._peg_._1894 or 1392007_._3_._peg_._1921 or 1392007_._3_._peg_._221)

63. Dipeptide transport via ABC system (gly-asn), EC 3.A.1.5.-
   H2O [cytosol] + ATP [cytosol] + gly-asn-L [extracellular] => ADP [cytosol] + Phosphate [cytosol] + H+ [cytosol] + gly-asn-L [cytosol]
   Genes: 1392007_._3_._peg_._1508 or 1392007_._3_._peg_._1506 or 1392007_._3_._peg_._1507 or (1392007_._3_._peg_._1176 or 1392007_._3_._peg_._1355 or 1392007_._3_._peg_._1495 or 1392007_._3_._peg_._1504 or 1392007_._3_._peg_._1710 or 1392007_._3_._peg_._1894 or 1392007_._3_._peg_._1921 or 1392007_._3_._peg_._221)

64. Potassium uptake, EC 1.A.1.-.-
   K+ [extracellular] <=> K+ [cytosol]
   Genes: 1392007_._3_._peg_._1179

65. oligopeptide-transporting ATPase, EC 3.6.3.23, 3.A.1.5.-
   H2O [cytosol] + ATP [cytosol] + Ala-His [extracellular] => ADP [cytosol] + Phosphate [cytosol] + H+ [cytosol] + Ala-His [cytosol]
   Genes: 1392007_._3_._peg_._1508 or 1392007_._3_._peg_._1506 or 1392007_._3_._peg_._1507 or (1392007_._3_._peg_._1176 or 1392007_._3_._peg_._1355 or 1392007_._3_._peg_._1495 or 1392007_._3_._peg_._1504 or 1392007_._3_._peg_._1710 or 1392007_._3_._peg_._1894 or 1392007_._3_._peg_._1921 or 1392007_._3_._peg_._221)

66. CO2 transporter via diffusion
   CO2 [extracellular] <=> CO2 [cytosol]

67. NADP transporter
   NADP [extracellular] => NADP [cytosol]

68. Heme transport via ABC system
   H2O [cytosol] + ATP [cytosol] + Heme [extracellular] => ADP [cytosol] + Phosphate [cytosol] + Heme [cytosol] + H+ [cytosol]

69. Guanosine ion-coupled transport
   H+ [extracellular] + Guanosine [extracellular] => H+ [cytosol] + Guanosine [cytosol]

70. calcium transport in/out via proton antiporter, EC 2.A.19.-.-
   Ca2+ [extracellular] + H+ [cytosol] => Ca2+ [cytosol] + H+ [extracellular]

71. folate transport via proton simport
   H+ [extracellular] + Folate [extracellular] => H+ [cytosol] + Folate [cytosol]

72. nonpolar-amino-acid-transporting ATPase, EC 3.6.3.22
   H2O [cytosol] + ATP [cytosol] + L-Valine [extracellular] => ADP [cytosol] + Phosphate [cytosol] + H+ [cytosol] + L-Valine [cytosol]

73. ATP-dependent permease AUS1
   Lanosterol [extracellular] => Lanosterol [cytosol]

74. CoA transporter
   CoA [extracellular] => CoA [cytosol]

75. nonpolar-amino-acid-transporting ATPase, EC 3.6.3.22
   H2O [cytosol] + ATP [cytosol] + L-Isoleucine [extracellular] => ADP [cytosol] + Phosphate [cytosol] + H+ [cytosol] + L-Isoleucine [cytosol]

76. 4-Hydroxybenzoate transport via proton symport
   H+ [extracellular] + 4-Hydroxybenzoate [extracellular] => H+ [cytosol] + 4-Hydroxybenzoate [cytosol]

77. thiamine transport via ABC system, EC 7.6.2.p
   H2O [cytosol] + ATP [cytosol] + Thiamin [extracellular] => ADP [cytosol] + Phosphate [cytosol] + H+ [cytosol] + Thiamin [cytosol]

78. sulfate transport in via proton symport, EC 2.A.53.-.-
   Sulfate [extracellular] + H+ [extracellular] => Sulfate [cytosol] + H+ [cytosol]

79. spermidine transport via ABC system, EC 3.6.3.31
   H2O [cytosol] + ATP [cytosol] + Spermidine [extracellular] => ADP [cytosol] + Phosphate [cytosol] + H+ [cytosol] + Spermidine [cytosol]

80. Octadecanoate transport via proton symport
   H+ [extracellular] + ocdca [extracellular] => H+ [cytosol] + ocdca [cytosol]

81. Menaquinone transport
   Menaquinone 7 [extracellular] => Menaquinone 7 [cytosol]

82. L-tryptophan transport in via proton symport, EC 2.A.3.1.-
   L-Tryptophan [extracellular] + H+ [extracellular] => L-Tryptophan [cytosol] + H+ [cytosol]

83. Cobinamide transport via ABC system, EC 7.6.2.g
   H2O [cytosol] + ATP [cytosol] + Cobinamide [extracellular] => ADP [cytosol] + Phosphate [cytosol] + H+ [cytosol] + Cobinamide [cytosol]

84. Copper transport via ABC system
   H2O [cytosol] + ATP [cytosol] + Cu2+ [extracellular] => ADP [cytosol] + Phosphate [cytosol] + Cu2+ [cytosol] + H+ [cytosol]
   Genes: 1392007_._3_._peg_._1037 or 1392007_._3_._peg_._553

85. Copper-transporting ATPase, EC 3.6.3.-, 3.6.3.4, 3.A.3.-.-
   H2O [cytosol] + ATP [cytosol] + Cu2+ [cytosol] => ADP [cytosol] + Phosphate [cytosol] + Cu2+ [extracellular] + H+ [cytosol]
   Genes: 1392007_._3_._peg_._1037 or 1392007_._3_._peg_._553

86. Mg2+-importing ATPase, EC 3.6.3.2, 7.2.2.m
   H2O [cytosol] + ATP [cytosol] + Mg [extracellular] => ADP [cytosol] + Phosphate [cytosol] + H+ [cytosol] + Mg [cytosol]

87. magnesium transport in/out via permease (no H+), EC 1.A.35.-.-
   Mg [cytosol] <=> Mg [extracellular]
   Genes: 1392007_._3_._peg_._1394

Genes: 1392007_._3_._peg_._1476, 1392007_._3_._peg_._1477, 1392007_._3_._peg_._1037, 1392007_._3_._peg_._553, 1392007_._3_._peg_._1162, 1392007_._3_._peg_._1664, 1392007_._3_._peg_._1508, 1392007_._3_._peg_._1506, 1392007_._3_._peg_._1507, 1392007_._3_._peg_._1176, 1392007_._3_._peg_._1355, 1392007_._3_._peg_._1495, 1392007_._3_._peg_._1504, 1392007_._3_._peg_._1710, 1392007_._3_._peg_._1894, 1392007_._3_._peg_._1921, 1392007_._3_._peg_._221, 1392007_._3_._peg_._1588, 1392007_._3_._peg_._459, 1392007_._3_._peg_._1614, 1392007_._3_._peg_._1785, 1392007_._3_._peg_._1786, 1392007_._3_._peg_._1783, 1392007_._3_._peg_._1368, 1392007_._3_._peg_._572, 1392007_._3_._peg_._573, 1392007_._3_._peg_._574, 1392007_._3_._peg_._575, 1392007_._3_._peg_._576, 1392007_._3_._peg_._1383, 1392007_._3_._peg_._428, 1392007_._3_._peg_._1397, 1392007_._3_._peg_._1915, 1392007_._3_._peg_._1916, 1392007_._3_._peg_._1917, 1392007_._3_._peg_._1345, 1392007_._3_._peg_._1732, 1392007_._3_._peg_._2055, 1392007_._3_._peg_._1926, 1392007_._3_._peg_._1928, 1392007_._3_._peg_._1771, 1392007_._3_._peg_._431, 1392007_._3_._peg_._1768, 1392007_._3_._peg_._1769, 1392007_._3_._peg_._433, 1392007_._3_._peg_._1770, 1392007_._3_._peg_._432, 1392007_._3_._peg_._1530, 1392007_._3_._peg_._37, 1392007_._3_._peg_._1497, 1392007_._3_._peg_._3, 1392007_._3_._peg_._251, 1392007_._3_._peg_._1394, 1392007_._3_._peg_._1274, 1392007_._3_._peg_._1228, 1392007_._3_._peg_._709, 1392007_._3_._peg_._12, 1392007_._3_._peg_._836, 1392007_._3_._peg_._1179

Subsystem: Transport